One subsystem of Path2Models BMID000000140263, a genome-scale metabolic model of Bacillus cereus NC7401: 4 reactions and 9 genes.
The model assigns no subsystems; reactions are grouped by the KEGG pathway of their KEGG reaction, so a group may be only a fragment of its pathway. Arrows are two-way because the pipeline did not curate directions.

- D-xylulose 5-phosphate(2-) <=> D-ribulose 5-phosphate(2-) in the intracellular. D-Ribulose-5-phosphate 3-epimerase (EC 5.1.3.1), encoded by BCN_3689 or MetaCyc_GJ71_3796_MONOMER. KEGG R01529.
- H(+) + diphosphate(3-) + UDP-D-glucose(2-) <=> H(+) + UTP (3-) + alpha-D-glucose 1-phosphate(2-) in the intracellular. UTP:alpha-D-glucose-1-phosphate uridylyltransferase (EC 2.7.7.9), encoded by BCN_4816 or BCN_5201 or MetaCyc_GJ71_4950_MONOMER or MetaCyc_GJ71_5336_MONOMER. KEGG R00289.
- H2O + UDP-D-glucose(2-) + 2 NAD(+) <=> 3 H(+) + 2 NADH(2-) + UDP-alpha-D-glucuronate(3-) in the intracellular. UDP-glucose:NAD+ 6-oxidoreductase (EC 1.1.1.22), encoded by BCN_5117 or MetaCyc_GJ71_5252_MONOMER. KEGG R00286.
- ATP + L-Xylulose <=> ADP + L-Xylulose 1-phosphate in the intracellular. ATP:L-xylulose 1-phosphotransferase (EC 2.7.1.5), encoded by BCN_3012. KEGG R01902.

Genes: BCN_3689, MetaCyc_GJ71_3796_MONOMER, BCN_4816, BCN_5201, MetaCyc_GJ71_4950_MONOMER, MetaCyc_GJ71_5336_MONOMER, BCN_5117, MetaCyc_GJ71_5252_MONOMER, BCN_3012

Subsystem: Pentose and glucuronate interconversions